Result_Synechocystis_iJN678 (ankueken/SCC): Fatty acid biosynthesis
Organism: Synechocystis sp. PCC 6803
111 reactions and 16 genes.

1. 3-hydroxyacyl-[acyl-carrier-protein] dehydratase (n-C10 0), EC 4.2.1.60
   (R)-3-Hydroxydecanoyl-[acyl-carrier protein] → H2O + trans-Dec-2-enoyl-[acyl-carrier protein]  (cytosol)
   Genes: sll1605

2. enoyl-[acyl-carrier-protein] reductase (NADPH) (n-C10 0), EC 1.3.1.10
   H+ + trans-Dec-2-enoyl-[acyl-carrier protein] + Nicotinamide adenine dinucleotide phosphate - reduced → Nicotinamide adenine dinucleotide phosphate + Decanoyl-ACP (n-C10_0ACP)  (cytosol)
   Genes: slr1051

3. 3-oxoacyl-[acyl-carrier-protein] synthase (n-C12 0), EC 2.3.1.41
   H+ + Malonyl-[acyl-carrier protein] + Decanoyl-ACP (n-C10_0ACP) → CO2 + 3-Oxododecanoyl-[acyl-carrier protein] + acyl carrier protein  (cytosol)
   Genes: sll1069 or slr1332

4. 3-oxoacyl-[acyl-carrier-protein] reductase (n-C12 0), EC 1.1.1.100
   H+ + Nicotinamide adenine dinucleotide phosphate - reduced + 3-Oxododecanoyl-[acyl-carrier protein] → (R)-3-Hydroxydodecanoyl-[acyl-carrier protein] + Nicotinamide adenine dinucleotide phosphate  (cytosol)
   Genes: slr0886

5. 3-hydroxyacyl-[acyl-carrier-protein] dehydratase (n-C12 0), EC 4.2.1.61
   (R)-3-Hydroxydodecanoyl-[acyl-carrier protein] → H2O + trans-Dodec-2-enoyl-[acyl-carrier protein]  (cytosol)
   Genes: sll1605

6. enoyl-[acyl-carrier-protein] reductase (NADPH) (n-C12 0), EC 1.3.1.10
   H+ + trans-Dodec-2-enoyl-[acyl-carrier protein] + Nicotinamide adenine dinucleotide phosphate - reduced → Nicotinamide adenine dinucleotide phosphate + Dodecanoyl-ACP (n-C12_0ACP)  (cytosol)
   Genes: slr1051

7. 3-oxoacyl-[acyl-carrier-protein] synthase (n-C14 0), EC 2.3.1.41
   H+ + Malonyl-[acyl-carrier protein] + Dodecanoyl-ACP (n-C12_0ACP) → CO2 + 3-Oxotetradecanoyl-[acyl-carrier protein] + acyl carrier protein  (cytosol)
   Genes: sll1069 or slr1332

8. 3-oxoacyl-[acyl-carrier-protein] reductase (n-C14 0), EC 1.1.1.100
   H+ + Nicotinamide adenine dinucleotide phosphate - reduced + 3-Oxotetradecanoyl-[acyl-carrier protein] → (R)-3-Hydroxytetradecanoyl-[acyl-carrier protein] + Nicotinamide adenine dinucleotide phosphate  (cytosol)
   Genes: slr0886

9. 3-hydroxyacyl-[acyl-carrier-protein] dehydratase (n-C14 0), EC 4.2.1.61
   (R)-3-Hydroxytetradecanoyl-[acyl-carrier protein] → H2O + trans-Tetradec-2-enoyl-[acyl-carrier protein]  (cytosol)
   Genes: sll1605

10. enoyl-[acyl-carrier-protein] reductase (NADPH) (n-C14 0), EC 1.3.1.10
   H+ + trans-Tetradec-2-enoyl-[acyl-carrier protein] + Nicotinamide adenine dinucleotide phosphate - reduced → Nicotinamide adenine dinucleotide phosphate + Myristoyl-ACP (n-C14_0ACP)  (cytosol)
   Genes: slr1051

11. 3-oxoacyl-[acyl-carrier-protein] synthase (n-C16 0), EC 2.3.1.41
   H+ + Malonyl-[acyl-carrier protein] + Myristoyl-ACP (n-C14_0ACP) → CO2 + 3-Oxohexadecanoyl-[acyl-carrier protein] + acyl carrier protein  (cytosol)
   Genes: sll1069 or slr1332

12. 3-oxoacyl-[acyl-carrier-protein] reductase (n-C16 0), EC 1.1.1.100
   H+ + Nicotinamide adenine dinucleotide phosphate - reduced + 3-Oxohexadecanoyl-[acyl-carrier protein] → R-3-hydroxypalmitoyl-[acyl-carrier protein] + Nicotinamide adenine dinucleotide phosphate  (cytosol)
   Genes: slr0886

13. 3-hydroxyacyl-[acyl-carrier-protein] dehydratase (n-C16 0), EC 4.2.1.61
   R-3-hydroxypalmitoyl-[acyl-carrier protein] → H2O + trans-Hexadec-2-enoyl-[acyl-carrier protein]  (cytosol)
   Genes: sll1605

14. enoyl-[acyl-carrier-protein] reductase (NADPH) (n-C16 0), EC 1.3.1.10
   H+ + trans-Hexadec-2-enoyl-[acyl-carrier protein] + Nicotinamide adenine dinucleotide phosphate - reduced → Nicotinamide adenine dinucleotide phosphate + Palmitoyl-ACP (n-C16_0ACP)  (cytosol)
   Genes: slr1051

15. 3-oxoacyl-[acyl-carrier-protein] synthase (n-C18 0), EC 2.3.1.41
   H+ + Malonyl-[acyl-carrier protein] + Palmitoyl-ACP (n-C16_0ACP) → CO2 + 3-Oxooctadecanoyl-[acyl-carrier protein] + acyl carrier protein  (cytosol)
   Genes: sll1069 or slr1332

16. 3-oxoacyl-[acyl-carrier-protein] reductase (n-C18 0), EC 1.1.1.100
   H+ + Nicotinamide adenine dinucleotide phosphate - reduced + 3-Oxooctadecanoyl-[acyl-carrier protein] → (R)-3-Hydroxyoctadecanoyl-[acyl-carrier protein] + Nicotinamide adenine dinucleotide phosphate  (cytosol)
   Genes: slr0886

17. 3-hydroxyacyl-[acyl-carrier-protein] dehydratase (n-C18 0), EC 4.2.1.61
   (R)-3-Hydroxyoctadecanoyl-[acyl-carrier protein] → H2O + trans-octadec-2-enoyl-[acyl-carrier protein]  (cytosol)
   Genes: sll1605

18. enoyl-[acyl-carrier-protein] reductase (NADPH) (n-C18 0), EC 1.3.1.10
   H+ + trans-octadec-2-enoyl-[acyl-carrier protein] + Nicotinamide adenine dinucleotide phosphate - reduced → Nicotinamide adenine dinucleotide phosphate + Octadecanoyl-ACP (n-C18_0ACP)  (cytosol)
   Genes: slr1051

19. 1-octadecanoyl-sn-glycerol 3-phosphate O-acyltransferase (n-C18 0), EC 2.3.1.51
   1-octadecanoyl-sn-glycerol 3-phosphate + Octadecanoyl-ACP (n-C18_0ACP) → acyl carrier protein + 1,2-dioctadecanoyl-sn-glycerol 3-phosphate  (cytosol)
   Genes: sll1848
   Note: Essential gene

20. Acetyl-CoA ACP transacylase, EC 2.3.1.41
   acyl carrier protein + Acetyl-CoA → Coenzyme A + Acetyl-ACP  (cytosol)
   Genes: sll1069

21. Acetyl-CoA ACP transacylase, EC 2.3.1.41
   Coenzyme A + Acetyl-ACP → acyl carrier protein + Acetyl-CoA  (cytosol)
   Genes: sll1069

22. Malonyl-CoA-ACP transacylase, EC 2.3.1.39
   acyl carrier protein + Malonyl-CoA → Malonyl-[acyl-carrier protein] + Coenzyme A  (cytosol)
   Genes: slr2023

23. 3-oxoacyl-[acyl-carrier-protein] synthase (n-C10 0), EC 2.3.1.41
   H+ + Malonyl-[acyl-carrier protein] + Octanoyl-ACP (n-C8_0ACP) → CO2 + 3-Oxodecanoyl-[acyl-carrier protein] + acyl carrier protein  (cytosol)
   Genes: sll1069 or slr1332

24. 3-oxoacyl-[acyl-carrier-protein] reductase (n-C10 0), EC 1.1.1.100
   H+ + 3-Oxodecanoyl-[acyl-carrier protein] + Nicotinamide adenine dinucleotide phosphate - reduced → (R)-3-Hydroxydecanoyl-[acyl-carrier protein] + Nicotinamide adenine dinucleotide phosphate  (cytosol)
   Genes: slr0886

25. 3-oxoacyl-[acyl-carrier-protein] reductase (n-C10 0), EC 1.1.1.100
   (R)-3-Hydroxydecanoyl-[acyl-carrier protein] + Nicotinamide adenine dinucleotide phosphate → H+ + 3-Oxodecanoyl-[acyl-carrier protein] + Nicotinamide adenine dinucleotide phosphate - reduced  (cytosol)
   Genes: slr0886

26. 3-oxoacyl-[acyl-carrier-protein] synthase (n-C12 1), EC 2.3.1.41
   H+ + Malonyl-[acyl-carrier protein] + cis-dec-3-enoyl-[acyl-carrier protein] (n-C10_1) → CO2 + 3-oxo-cis-dodec-5-enoyl-[acyl-carrier protein] + acyl carrier protein  (cytosol)
   Genes: sll1069 or slr1332

27. 3-oxoacyl-[acyl-carrier-protein] reductase (n-C12 1), EC 1.1.1.100
   H+ + Nicotinamide adenine dinucleotide phosphate - reduced + 3-oxo-cis-dodec-5-enoyl-[acyl-carrier protein] → (R)-3-hydroxy-cis-dodec-5-enoyl-[acyl-carrier protein] + Nicotinamide adenine dinucleotide phosphate  (cytosol)
   Genes: slr0886

28. 3-hydroxyacyl-[acyl-carrier-protein] dehydratase (n-C12 1), EC 4.2.1.61
   (R)-3-hydroxy-cis-dodec-5-enoyl-[acyl-carrier protein] → H2O + trans-3-cis-5-dodecenoyl-[acyl-carrier protein]  (cytosol)
   Genes: sll1605

29. enoyl-[acyl-carrier-protein] reductase (NADPH) (n-C12 1), EC 1.3.1.10
   H+ + trans-3-cis-5-dodecenoyl-[acyl-carrier protein] + Nicotinamide adenine dinucleotide phosphate - reduced → Nicotinamide adenine dinucleotide phosphate + cis-dodec-5-enoyl-[acyl-carrier protein] (n-C12_1)  (cytosol)
   Genes: slr1051

30. 3-oxoacyl-[acyl-carrier-protein] synthase (n-C14 1), EC 2.3.1.41
   H+ + Malonyl-[acyl-carrier protein] + cis-dodec-5-enoyl-[acyl-carrier protein] (n-C12_1) → CO2 + 3-oxo-cis-myristol-7-eoyl-[acyl-carrier protein] + acyl carrier protein  (cytosol)
   Genes: sll1069 or slr1332

31. 3-oxoacyl-[acyl-carrier-protein] reductase (n-C14 1), EC 1.1.1.100
   H+ + Nicotinamide adenine dinucleotide phosphate - reduced + 3-oxo-cis-myristol-7-eoyl-[acyl-carrier protein] → (R)-3-hydroxy-cis-myristol-7-eoyl-[acyl-carrier protein] + Nicotinamide adenine dinucleotide phosphate  (cytosol)
   Genes: slr0886

32. 3-hydroxyacyl-[acyl-carrier-protein] dehydratase (n-C14 1), EC 4.2.1.61
   (R)-3-hydroxy-cis-myristol-7-eoyl-[acyl-carrier protein] → H2O + trans-3-cis-7-myristoleoyl-[acyl-carrier protein]  (cytosol)
   Genes: sll1605

33. enoyl-[acyl-carrier-protein] reductase (NADPH) (n-C14 1), EC 1.3.1.10
   H+ + trans-3-cis-7-myristoleoyl-[acyl-carrier protein] + Nicotinamide adenine dinucleotide phosphate - reduced → Nicotinamide adenine dinucleotide phosphate + cis-tetradec-7-enoyl-[acyl-carrier protein] (n-C14_1)  (cytosol)
   Genes: slr1051

34. 3-oxoacyl-[acyl-carrier-protein] synthase (n-C16 1), EC 2.3.1.41
   H+ + Malonyl-[acyl-carrier protein] + cis-tetradec-7-enoyl-[acyl-carrier protein] (n-C14_1) → CO2 + 3-oxo-cis-palm-9-eoyl-[acyl-carrier protein] + acyl carrier protein  (cytosol)
   Genes: sll1069 or slr1332

35. 3-oxoacyl-[acyl-carrier-protein] reductase (n-C16 1), EC 1.1.1.100
   H+ + Nicotinamide adenine dinucleotide phosphate - reduced + 3-oxo-cis-palm-9-eoyl-[acyl-carrier protein] → (R)-3-hydroxy-cis-palm-9-eoyl-[acyl-carrier protein] + Nicotinamide adenine dinucleotide phosphate  (cytosol)
   Genes: slr0886

36. 3-hydroxyacyl-[acyl-carrier-protein] dehydratase (n-C16 1), EC 4.2.1.61
   (R)-3-hydroxy-cis-palm-9-eoyl-[acyl-carrier protein] → H2O + trans-3-cis-9-palmitoleoyl-[acyl-carrier protein]  (cytosol)
   Genes: sll1605

37. enoyl-[acyl-carrier-protein] reductase (NADPH) (n-C16 1), EC 1.3.1.10
   H+ + trans-3-cis-9-palmitoleoyl-[acyl-carrier protein] + Nicotinamide adenine dinucleotide phosphate - reduced → Nicotinamide adenine dinucleotide phosphate + cis-hexadec-9-enoyl-[acyl-carrier protein] (n-C16_1)  (cytosol)
   Genes: slr1051

38. 3-oxoacyl-[acyl-carrier-protein] synthase (n-C18 1), EC 2.3.1.41
   H+ + Malonyl-[acyl-carrier protein] + cis-hexadec-9-enoyl-[acyl-carrier protein] (n-C16_1) → CO2 + 3-oxo-cis-vacc-11-enoyl-[acyl-carrier protein] + acyl carrier protein  (cytosol)
   Genes: sll1069 or slr1332

39. 3-oxoacyl-[acyl-carrier-protein] reductase (n-C18 1), EC 1.1.1.100
   H+ + Nicotinamide adenine dinucleotide phosphate - reduced + 3-oxo-cis-vacc-11-enoyl-[acyl-carrier protein] → (R)-3-hydroxy-cis-vacc-11-enoyl-[acyl-carrier protein] + Nicotinamide adenine dinucleotide phosphate  (cytosol)
   Genes: slr0886

40. 3-hydroxyacyl-[acyl-carrier-protein] dehydratase (n-C18 1), EC 4.2.1.61
   (R)-3-hydroxy-cis-vacc-11-enoyl-[acyl-carrier protein] → H2O + trans-3-cis-11-vacceoyl-[acyl-carrier protein]  (cytosol)
   Genes: sll1605

41. enoyl-[acyl-carrier-protein] reductase (NADPH) (n-C18 1), EC 1.3.1.10
   H+ + trans-3-cis-11-vacceoyl-[acyl-carrier protein] + Nicotinamide adenine dinucleotide phosphate - reduced → Nicotinamide adenine dinucleotide phosphate + cis-octadec-11-enoyl-[acyl-carrier protein] (n-C18_1)  (cytosol)
   Genes: slr1051

42. 1-octadec-7-enoyl-sn-glycerol 3-phosphate O-acyltransferase (n-C18 1), EC 2.3.1.51
   1-octadec-11-enoyl-sn-glycerol 3-phosphate + cis-octadec-11-enoyl-[acyl-carrier protein] (n-C18_1) → acyl carrier protein + 1,2-dioctadec-11-enoyl-sn-glycerol 3-phosphate  (cytosol)
   Genes: sll1848
   Note: Essential gene

43. CDP-diacylglycerol synthetase (n-C18 1), EC 2.7.7.41
   H+ + 1,2-dioctadec-11-enoyl-sn-glycerol 3-phosphate + CTP → Diphosphate + CDP-1,2-dioctadec-11-enoylglycerol  (cytosol)
   Genes: slr1369

44. Phosphatidylglycerol synthase (n-C18 1), EC 2.7.8.5
   CDP-1,2-dioctadec-11-enoylglycerol + Glycerol 3-phosphate → H+ + CMP + Phosphatidylglycerophosphate (dioctadec-11-enoyl, n-C18_1)  (cytosol)
   Genes: sll1522

45. phosphatidylglycerol phosphate phosphatase (n-C18 1), EC 3.1.3.27
   H2O + Phosphatidylglycerophosphate (dioctadec-11-enoyl, n-C18_1) → Phosphate + Phosphatidylglycerol (dioctadec-enoyl, n-C18_1)  (cytosol)

46. glycerol-3-phosphate acyltransferase (C18 1), EC 2.3.1.15
   cis-octadec-11-enoyl-[acyl-carrier protein] (n-C18_1) + Glycerol 3-phosphate → acyl carrier protein + 1-octadec-11-enoyl-sn-glycerol 3-phosphate  (cytosol)
   Genes: (sll1510) or (sll1973)

47. 1-hexadec-7-enoyl-sn-glycerol 3-phosphate O-acyltransferase (n-C16 1), EC 2.3.1.51
   cis-hexadec-9-enoyl-[acyl-carrier protein] (n-C16_1) + 1-hexadec-9-enoyl-sn-glycerol 3-phosphate → acyl carrier protein + 1,2-dihexadec-9-enoyl-sn-glycerol 3-phosphate  (cytosol)
   Genes: sll1848
   Note: Essential gene

48. CDP-diacylglycerol synthetase (n-C16 1), EC 2.7.7.41
   H+ + 1,2-dihexadec-9-enoyl-sn-glycerol 3-phosphate + CTP → Diphosphate + CDP-1,2-dihexadec-9-enoylglycerol  (cytosol)
   Genes: slr1369

49. Phosphatidylglycerol synthase (n-C16 1), EC 2.7.8.5
   CDP-1,2-dihexadec-9-enoylglycerol + Glycerol 3-phosphate → H+ + CMP + Phosphatidylglycerophosphate (dihexadec-9-enoyl, n-C16_1)  (cytosol)
   Genes: sll1522

50. phosphatidylglycerol phosphate phosphatase (n-C16 1), EC 3.1.3.27
   H2O + Phosphatidylglycerophosphate (dihexadec-9-enoyl, n-C16_1) → Phosphate + Phosphatidylglycerol (dihexadec-9-enoyl, n-C16_1)  (cytosol)

51. glycerol-3-phosphate acyltransferase (C16 1), EC 2.3.1.15
   cis-hexadec-9-enoyl-[acyl-carrier protein] (n-C16_1) + Glycerol 3-phosphate → acyl carrier protein + 1-hexadec-9-enoyl-sn-glycerol 3-phosphate  (cytosol)
   Genes: (sll1510) or (sll1973)

52. 3-oxoacyl-[acyl-carrier-protein] synthase (n-C6 0), EC 2.3.1.41
   H+ + Malonyl-[acyl-carrier protein] + Butyryl-ACP (n-C4_0ACP) → CO2 + 3-Oxohexanoyl-[acyl-carrier protein] + acyl carrier protein  (cytosol)
   Genes: sll1069 or slr1332

53. 3-oxoacyl-[acyl-carrier-protein] reductase (n-C6 0), EC 1.1.1.100
   H+ + Nicotinamide adenine dinucleotide phosphate - reduced + 3-Oxohexanoyl-[acyl-carrier protein] → (R)-3-Hydroxyhexanoyl-[acyl-carrier protein] + Nicotinamide adenine dinucleotide phosphate  (cytosol)
   Genes: slr0886

54. 3-hydroxyacyl-[acyl-carrier-protein] dehydratase (n-C6 0), EC 4.2.1.58
   (R)-3-Hydroxyhexanoyl-[acyl-carrier protein] → H2O + trans-Hex-2-enoyl-[acyl-carrier protein]  (cytosol)
   Genes: sll1605

55. enoyl-[acyl-carrier-protein] reductase (NADPH) (n-C6 0), EC 1.3.1.10
   H+ + trans-Hex-2-enoyl-[acyl-carrier protein] + Nicotinamide adenine dinucleotide phosphate - reduced → Nicotinamide adenine dinucleotide phosphate + Hexanoyl-ACP (n-C6_0ACP)  (cytosol)
   Genes: slr1051

56. 3-oxoacyl-[acyl-carrier-protein] synthase (n-C8 0), EC 2.3.1.41
   H+ + Malonyl-[acyl-carrier protein] + Hexanoyl-ACP (n-C6_0ACP) → CO2 + 3-Oxooctanoyl-[acyl-carrier protein] + acyl carrier protein  (cytosol)
   Genes: sll1069 or slr1332

57. 3-oxoacyl-[acyl-carrier-protein] reductase (n-C8 0), EC 1.1.1.100
   H+ + Nicotinamide adenine dinucleotide phosphate - reduced + 3-Oxooctanoyl-[acyl-carrier protein] → (R)-3-Hydroxyoctanoyl-[acyl-carrier protein] + Nicotinamide adenine dinucleotide phosphate  (cytosol)
   Genes: slr0886

58. 3-hydroxyacyl-[acyl-carrier-protein] dehydratase (n-C8 0), EC 4.2.1.58
   (R)-3-Hydroxyoctanoyl-[acyl-carrier protein] → H2O + trans-Oct-2-enoyl-[acyl-carrier protein]  (cytosol)
   Genes: sll1605

59. enoyl-[acyl-carrier-protein] reductase (NADPH) (n-C8 0), EC 1.3.1.10
   H+ + trans-Oct-2-enoyl-[acyl-carrier protein] + Nicotinamide adenine dinucleotide phosphate - reduced → Nicotinamide adenine dinucleotide phosphate + Octanoyl-ACP (n-C8_0ACP)  (cytosol)
   Genes: slr1051

60. 3-oxoacyl-[acyl-carrier-protein] reductase (n-C8 0), EC 1.1.1.100
   (R)-3-Hydroxyoctanoyl-[acyl-carrier protein] + Nicotinamide adenine dinucleotide phosphate → H+ + Nicotinamide adenine dinucleotide phosphate - reduced + 3-Oxooctanoyl-[acyl-carrier protein]  (cytosol)
   Genes: slr0886

61. 3-oxoacyl-[acyl-carrier-protein] reductase (n-C6 0), EC 1.1.1.100
   (R)-3-Hydroxyhexanoyl-[acyl-carrier protein] + Nicotinamide adenine dinucleotide phosphate → H+ + Nicotinamide adenine dinucleotide phosphate - reduced + 3-Oxohexanoyl-[acyl-carrier protein]  (cytosol)
   Genes: slr0886

62. beta-ketoacyl-ACP synthase, EC 2.3.1.41
   H+ + Malonyl-[acyl-carrier protein] + Acetyl-ACP → CO2 + Acetoacetyl-ACP + acyl carrier protein  (cytosol)
   Genes: slr1511

63. 3-oxoacyl-[acyl-carrier-protein] reductase (n-C4 0), EC 1.1.1.100
   H+ + Nicotinamide adenine dinucleotide phosphate - reduced + Acetoacetyl-ACP → (3R)-3-Hydroxyacyl-[acyl-carrier protein] + Nicotinamide adenine dinucleotide phosphate  (cytosol)
   Genes: slr0886

64. 3-hydroxyacyl-[acyl-carrier-protein] dehydratase (n-C4 0), EC 4.2.1.58
   (3R)-3-Hydroxyacyl-[acyl-carrier protein] → H2O + But-2-enoyl-[acyl-carrier protein]  (cytosol)
   Genes: sll1605

65. enoyl-[acyl-carrier-protein] reductase (NADPH) (n-C4 0), EC 1.3.1.10
   H+ + But-2-enoyl-[acyl-carrier protein] + Nicotinamide adenine dinucleotide phosphate - reduced → Nicotinamide adenine dinucleotide phosphate + Butyryl-ACP (n-C4_0ACP)  (cytosol)
   Genes: slr1051

66. 3-oxoacyl-[acyl-carrier-protein] reductase (n-C4 0), EC 1.1.1.100
   (3R)-3-Hydroxyacyl-[acyl-carrier protein] + Nicotinamide adenine dinucleotide phosphate → H+ + Nicotinamide adenine dinucleotide phosphate - reduced + Acetoacetyl-ACP  (cytosol)
   Genes: slr0886

67. beta-ketoacyl-ACP synthase (2), EC 2.3.1.41
   H+ + Malonyl-[acyl-carrier protein] + Acetyl-CoA → CO2 + Acetoacetyl-ACP + Coenzyme A  (cytosol)
   Genes: sll1069 or slr1332

68. Malonyl-CoA-ACP transacylase, EC 2.3.1.39
   Malonyl-[acyl-carrier protein] + Coenzyme A → acyl carrier protein + Malonyl-CoA  (cytosol)
   Genes: slr2023

69. CDP-diacylglycerol synthetase (n-C18 0), EC 2.7.7.41
   H+ + 1,2-dioctadecanoyl-sn-glycerol 3-phosphate + CTP → Diphosphate + CDP-1,2-dioctadecanoylglycerol  (cytosol)
   Genes: slr1369

70. Phosphatidylglycerol synthase (n-C18 0), EC 2.7.8.5
   CDP-1,2-dioctadecanoylglycerol + Glycerol 3-phosphate → H+ + CMP + Phosphatidylglycerophosphate (dioctadecanoyl, n-C18_0)  (cytosol)
   Genes: sll1522

71. phosphatidylglycerol phosphate phosphatase (n-C18 0), EC 3.1.3.27
   H2O + Phosphatidylglycerophosphate (dioctadecanoyl, n-C18_0) → Phosphate + Phosphatidylglycerol (dioctadecanoyl, n-C18_0)  (cytosol)

72. stearoyl-CoA desaturase (delta-9 desaturase), EC 1.14.19.1
   2 H+ + O2 + Octadecanoyl-ACP (n-C18_0ACP) + 2 Reduced ferredoxin → 2 H2O + cis-octadec-9-enoyl-[acyl-carrier protein] (n-C18_1) + 2 Oxidized ferredoxin  (cytosol)
   Genes: sll0541

73. 1-octadec-enoyl-sn-glycerol 3-phosphate O-acyltransferase (n-C18 1), EC 2.3.1.51
   1-octadec-9-enoyl-sn-glycerol 3-phosphate + cis-octadec-9-enoyl-[acyl-carrier protein] (n-C18_1) → acyl carrier protein + 1,2-dioctadec-9-enoyl-sn-glycerol 3-phosphate  (cytosol)
   Genes: sll1848
   Note: Essential gene

74. CDP-diacylglycerol synthetase (n-C18 1), EC 2.7.7.41
   H+ + 1,2-dioctadec-9-enoyl-sn-glycerol 3-phosphate + CTP → Diphosphate + CDP-1,2-dioctadec-9-enoylglycerol  (cytosol)
   Genes: slr1369

75. Phosphatidylglycerol synthase (n-C18 1), EC 2.7.8.5
   CDP-1,2-dioctadec-9-enoylglycerol + Glycerol 3-phosphate → H+ + CMP + Phosphatidylglycerophosphate (dioctadec-9-enoyl, n-C18_1)  (cytosol)
   Genes: sll1522

76. phosphatidylglycerol phosphate phosphatase (n-C18 1), EC 3.1.3.27
   H2O + Phosphatidylglycerophosphate (dioctadec-9-enoyl, n-C18_1) → Phosphate + Phosphatidylglycerol (dioctadec-9-enoyl, n-C18_1)  (cytosol)

77. stearoyl-CoA desaturase (delta-12 desaturase), EC 1.14.19.1
   2 H+ + O2 + cis-octadec-9-enoyl-[acyl-carrier protein] (n-C18_1) + 2 Reduced ferredoxin → 2 H2O + linoleoyl-ACP (n-C18_2ACP) + 2 Oxidized ferredoxin  (cytosol)
   Genes: slr1350

78. 1-octadec-enoyl-sn-glycerol 3-phosphate O-acyltransferase (n-C18 2), EC 2.3.1.51
   1-octadec-9-12-dienoyl-sn-glycerol 3-phosphate + linoleoyl-ACP (n-C18_2ACP) → acyl carrier protein + 1,2-dioctadec-9-12-dienoyl-sn-glycerol 3-phosphate  (cytosol)
   Genes: sll1848
   Note: Essential gene

79. CDP-diacylglycerol synthetase (n-C18 2), EC 2.7.7.41
   H+ + 1,2-dioctadec-9-12-dienoyl-sn-glycerol 3-phosphate + CTP → Diphosphate + CDP-1,2-dioctadec-9-12-dienoylglycerol  (cytosol)
   Genes: slr1369

80. Phosphatidylglycerol synthase (n-C18 2), EC 2.7.8.5
   CDP-1,2-dioctadec-9-12-dienoylglycerol + Glycerol 3-phosphate → H+ + CMP + Phosphatidylglycerophosphate (dioctadec-9-12-dienoyl, n-C18_2)  (cytosol)
   Genes: sll1522

81. phosphatidylglycerol phosphate phosphatase (n-C18 2), EC 3.1.3.27
   H2O + Phosphatidylglycerophosphate (dioctadec-9-12-dienoyl, n-C18_2) → Phosphate + Phosphatidylglycerol (dioctadec-9-12-dienoyl, n-C18_2)  (cytosol)

82. 1-octadec-enoyl-sn-glycerol 3-phosphate O-acyltransferase (n-C18 3), EC 2.3.1.51
   linoleoyl-ACP (n-C18_2ACP) + 1-octadec-9-12-15-trienoyl-sn-glycerol 3-phosphate → acyl carrier protein + 1,2-dioctadec-9-12-15-trienoyl-sn-glycerol 3-phosphate  (cytosol)
   Genes: sll1848
   Note: Essential gene

83. CDP-diacylglycerol synthetase (n-C18 3), EC 2.7.7.41
   H+ + 1,2-dioctadec-9-12-15-trienoyl-sn-glycerol 3-phosphate + CTP → Diphosphate + CDP-1,2-dioctadec-9-12-15-trienoylglycerol  (cytosol)
   Genes: slr1369

84. Phosphatidylglycerol synthase (n-C18 3), EC 2.7.8.5
   CDP-1,2-dioctadec-9-12-15-trienoylglycerol + Glycerol 3-phosphate → H+ + CMP + Phosphatidylglycerophosphate (dioctadec-9-12-15-trienoyl, n-C18_3)  (cytosol)
   Genes: sll1522

85. phosphatidylglycerol phosphate phosphatase (n-C18 3), EC 3.1.3.27
   H2O + Phosphatidylglycerophosphate (dioctadec-9-12-15-trienoyl, n-C18_3) → Phosphate + Phosphatidylglycerol (dioctadec-9-12-15-trienoyl, n-C18_3)  (cytosol)

86. stearoyl-CoA desaturase (delta-15 desaturase), EC 1.14.19.1
   2 H+ + O2 + linoleoyl-ACP (n-C18_2ACP) + 2 Reduced ferredoxin → 2 H2O + 2 Oxidized ferredoxin + A-lineloyl-ACP (n-C18_3ACP)  (cytosol)
   Genes: sll1441

87. stearoyl-CoA desaturase (delta-6 desaturase), EC 1.14.19.1
   2 H+ + O2 + 2 Reduced ferredoxin + A-lineloyl-ACP (n-C18_3ACP) → 2 H2O + OctadecatetraenoilACP + 2 Oxidized ferredoxin  (cytosol)
   Genes: sll0262

88. 1-octadec-enoyl-sn-glycerol 3-phosphate O-acyltransferase (n-C18 4), EC 2.3.1.51
   1-octadec-6-9-12-15-tetraenoyl-sn-glycerol 3-phosphate + OctadecatetraenoilACP → acyl carrier protein + 1,2-dioctadec-6-9-12-15-tetraenoyl-sn-glycerol 3-phosphate  (cytosol)
   Genes: sll1848
   Note: Essential gene

89. CDP-diacylglycerol synthetase (n-C18 4), EC 2.7.7.41
   H+ + 1,2-dioctadec-6-9-12-15-tetraenoyl-sn-glycerol 3-phosphate + CTP → Diphosphate + CDP-1,2-dioctadec-6-9-12-15-tetraenoylglycerol  (cytosol)
   Genes: slr1369

90. Phosphatidylglycerol synthase (n-C18 4), EC 2.7.8.5
   CDP-1,2-dioctadec-6-9-12-15-tetraenoylglycerol + Glycerol 3-phosphate → H+ + CMP + Phosphatidylglycerophosphate (dioctadec-6-9-12-15-tetraenoyl, n-C18_4)  (cytosol)
   Genes: sll1522

91. phosphatidylglycerol phosphate phosphatase (n-C18 4), EC 3.1.3.27
   H2O + Phosphatidylglycerophosphate (dioctadec-6-9-12-15-tetraenoyl, n-C18_4) → Phosphate + Phosphatidylglycerol (dioctadec-6-9-12-15-tetraenoyl, n-C18_4)  (cytosol)

92. glycerol-3-phosphate acyltransferase (C18 3), EC 2.3.1.15
   OctadecatetraenoilACP + Glycerol 3-phosphate → acyl carrier protein + 1-octadec-6-9-12-15-tetraenoyl-sn-glycerol 3-phosphate  (cytosol)
   Genes: (sll1510) or (sll1973)

93. glycerol-3-phosphate acyltransferase (C18 3), EC 2.3.1.15
   A-lineloyl-ACP (n-C18_3ACP) + Glycerol 3-phosphate → acyl carrier protein + 1-octadec-9-12-15-trienoyl-sn-glycerol 3-phosphate  (cytosol)
   Genes: (sll1510) or (sll1973)

94. stearoyl-CoA desaturase (delta-6 desaturase), EC 1.14.19.1
   2 H+ + O2 + linoleoyl-ACP (n-C18_2ACP) + 2 Reduced ferredoxin → 2 H2O + G-linolenoilACP + 2 Oxidized ferredoxin  (cytosol)
   Genes: sll0262

95. 1-octadec-enoyl-sn-glycerol 3-phosphate O-acyltransferase (n-C18 3), EC 2.3.1.51
   1-octadec-6-9-12trienoyl-sn-glycerol 3-phosphate + G-linolenoilACP → acyl carrier protein + 1,2-dioctadec-6-9-12-trienoyl-sn-glycerol 3-phosphate  (cytosol)
   Genes: sll1848
   Note: Essential gene

96. CDP-diacylglycerol synthetase (n-C18 3), EC 2.7.7.41
   H+ + 1,2-dioctadec-6-9-12-trienoyl-sn-glycerol 3-phosphate + CTP → Diphosphate + CDP-1,2-dioctadec-6-9-12-trienoylglycerol  (cytosol)
   Genes: slr1369

97. Phosphatidylglycerol synthase (n-C18 3), EC 2.7.8.5
   CDP-1,2-dioctadec-6-9-12-trienoylglycerol + Glycerol 3-phosphate → H+ + CMP + Phosphatidylglycerophosphate (dioctadec-6-9-12-trienoyl, n-C18_3)  (cytosol)
   Genes: sll1522

98. phosphatidylglycerol phosphate phosphatase (n-C18 3), EC 3.1.3.27
   H2O + Phosphatidylglycerophosphate (dioctadec-6-9-12-trienoyl, n-C18_3) → Phosphate + Phosphatidylglycerol (dioctadec-6-9-12-trienoyl, n-C18_3)  (cytosol)

99. glycerol-3-phosphate acyltransferase (C18 4), EC 2.3.1.15
   G-linolenoilACP + Glycerol 3-phosphate → acyl carrier protein + 1-octadec-6-9-12trienoyl-sn-glycerol 3-phosphate  (cytosol)
   Genes: (sll1510) or (sll1973)

100. glycerol-3-phosphate acyltransferase (C18 2), EC 2.3.1.15
   linoleoyl-ACP (n-C18_2ACP) + Glycerol 3-phosphate → acyl carrier protein + 1-octadec-9-12-dienoyl-sn-glycerol 3-phosphate  (cytosol)
   Genes: (sll1510) or (sll1973)

101. glycerol-3-phosphate acyltransferase (C18 1), EC 2.3.1.15
   cis-octadec-9-enoyl-[acyl-carrier protein] (n-C18_1) + Glycerol 3-phosphate → acyl carrier protein + 1-octadec-9-enoyl-sn-glycerol 3-phosphate  (cytosol)
   Genes: (sll1510) or (sll1973)

102. glycerol-3-phosphate acyltransferase (C18 0), EC 2.3.1.15
   Octadecanoyl-ACP (n-C18_0ACP) + Glycerol 3-phosphate → acyl carrier protein + 1-octadecanoyl-sn-glycerol 3-phosphate  (cytosol)
   Genes: (sll1510) or (sll1973)

103. 1-hexadecanoyl-sn-glycerol 3-phosphate O-acyltransferase (n-C16 0), EC 2.3.1.51
   Palmitoyl-ACP (n-C16_0ACP) + 1-hexadecanoyl-sn-glycerol 3-phosphate → acyl carrier protein + 1,2-dihexadecanoyl-sn-glycerol 3-phosphate  (cytosol)
   Genes: sll1848
   Note: Essential gene

104. CDP-diacylglycerol synthetase (n-C16 0), EC 2.7.7.41
   H+ + 1,2-dihexadecanoyl-sn-glycerol 3-phosphate + CTP → Diphosphate + CDP-1,2-dihexadecanoylglycerol  (cytosol)
   Genes: slr1369

105. Phosphatidylglycerol synthase (n-C16 0), EC 2.7.8.5
   CDP-1,2-dihexadecanoylglycerol + Glycerol 3-phosphate → H+ + CMP + Phosphatidylglycerophosphate (dihexadecanoyl, n-C16_0)  (cytosol)
   Genes: sll1522

106. phosphatidylglycerol phosphate phosphatase (n-C16 0), EC 3.1.3.27
   H2O + Phosphatidylglycerophosphate (dihexadecanoyl, n-C16_0) → Phosphate + Phosphatidylglycerol (dihexadecanoyl, n-C16_0)  (cytosol)

107. glycerol-3-phosphate acyltransferase (C16 0), EC 2.3.1.15
   Palmitoyl-ACP (n-C16_0ACP) + Glycerol 3-phosphate → acyl carrier protein + 1-hexadecanoyl-sn-glycerol 3-phosphate  (cytosol)
   Genes: (sll1510) or (sll1973)

108. 3-oxoacyl-[acyl-carrier-protein] reductase (n-C16 0), EC 1.1.1.100
   R-3-hydroxypalmitoyl-[acyl-carrier protein] + Nicotinamide adenine dinucleotide phosphate → H+ + Nicotinamide adenine dinucleotide phosphate - reduced + 3-Oxohexadecanoyl-[acyl-carrier protein]  (cytosol)
   Genes: slr0886

109. 3-oxoacyl-[acyl-carrier-protein] reductase (n-C12 0), EC 1.1.1.100
   (R)-3-Hydroxydodecanoyl-[acyl-carrier protein] + Nicotinamide adenine dinucleotide phosphate → H+ + Nicotinamide adenine dinucleotide phosphate - reduced + 3-Oxododecanoyl-[acyl-carrier protein]  (cytosol)
   Genes: slr0886

110. trans-2-decenoyl-ACP isomerase
   trans-Dec-2-enoyl-[acyl-carrier protein] → cis-dec-3-enoyl-[acyl-carrier protein] (n-C10_1)  (cytosol)

111. trans-2-decenoyl-ACP isomerase
   cis-dec-3-enoyl-[acyl-carrier protein] (n-C10_1) → trans-Dec-2-enoyl-[acyl-carrier protein]  (cytosol)

Genes: sll1605, slr0886, sll1069, slr1332, sll1848, slr1369, slr1350, sll1441, sll0262, sll0541, slr1051, sll1510, sll1973, slr1511, slr2023, sll1522